One subsystem of 1111729.3 (emmamglass/ProbioticsAndWomensHealth), a genome-scale metabolic model of Corynebacterium sputi DSM 45148: 10 reactions and 14 genes.
The model file names no subsystems; reactions are grouped by the subsystem or pathway that their identifiers have in BiGG, VMH, KEGG or MetaCyc, so a group may be only a fragment of its pathway.
Identifiers like cxe:FOB82_08675 are KEGG genes, often of other species, which seem to stand in for this genome's matching genes.

- D-Allose 6-phosphate ⇌ Allulose 6-phosphate in the cytosol. D-Allose-6-Phosphate Aldose-Ketose-Isomerase (EC 5.3.1.-), encoded by cxe:FOB82_08675 or rain:Rai3103_01390.
- Levan + H2O ⇌ D-Fructose in the cytosol. beta-D-Fructan fructohydrolase (EC 3.2.1.80), encoded by marf:CJ739_2575.
- D-Fructose + Protein N-pros-phosphohistidine ⇌ D-fructose-1-phosphate + Protein histidine in the cytosol. Protein-N(pai)-phosphohistidine:sugar N(pai)-phosphotransferase (EC 2.7.1.69), encoded by cxe:FOB82_11345.
- ATP + D-fructose-1-phosphate ⇌ ADP + H+ + D-fructose-1,6-bisphosphate in the cytosol. Fructose-1-Phosphate Kinase (EC 2.7.1.56), encoded by csph:CSPHI_05700.
- D-fructose-1-phosphate ⇌ D-Glyceraldehyde + Glycerone-phosphate in the cytosol. D-Fructose 1-phosphate D-glyceraldehyde-3-phosphate-lyase (EC 4.1.2.13), encoded by csph:CSPHI_11235.
- D-Mannitol + Protein N-pros-phosphohistidine ⇌ 1-O-phosphonato-D-mannitol + Protein histidine in the cytosol. Protein-N(pai)-phosphohistidine:sugar N(pai)-phosphotransferase (EC 2.7.1.69), encoded by dat:HRM2_08670.
- D-Mannose1-phosphate + GTP → PPi + GDP-mannose in the cytosol. Mannose-1-Phosphate Guanylyltransferase (EC 2.7.7.13), encoded by cgt:cgR_2694 or cxe:FOB82_08045.
- D-Mannose1-phosphate ⇌ D-mannose-6-phosphate in the cytosol. D-Mannose 6-phosphate 1,6-phosphomutase (EC 5.4.2.8), encoded by cxe:FOB82_08065.
- D-mannose-6-phosphate ⇌ 6-O-phosphonato-beta-D-fructofuranose in the cytosol. D-mannose-6-phosphate aldose-ketose-isomerase (EC 5.3.1.8), encoded by jte:ASJ30_11140 or coa:DR71_1594.
- PPi + 6-O-phosphonato-beta-D-fructofuranose ⇌ 1,6-di-O-phosphonato-beta-D-fructofuranose + Phosphate + H+ in the cytosol. Diphosphate:Beta-D-Fructose-6-Phosphate 1-Phosphotransferase (EC 2.7.1.90), encoded by csph:CSPHI_04530 or cgy:CGLY_06880.

Genes: jte:ASJ30_11140, coa:DR71_1594, cxe:FOB82_11345, cxe:FOB82_08675, rain:Rai3103_01390, marf:CJ739_2575, csph:CSPHI_04530, cgy:CGLY_06880, dat:HRM2_08670, cgt:cgR_2694, cxe:FOB82_08045, cxe:FOB82_08065, csph:CSPHI_05700, csph:CSPHI_11235

Subsystem: Fructose and mannose metabolism